One subsystem of Path2Models BMID000000140515, a genome-scale metabolic model of Clostridium perfringens (strain ATCC 13124 / NCTC 8237 / Type A): 4 reactions and 8 genes.
The model assigns no subsystems; reactions are grouped by the KEGG pathway of their KEGG reaction, so a group may be only a fragment of its pathway. Arrows are two-way because the pipeline did not curate directions.

- H2O + lactosyl-N-acylsphingosine <-> D-galactosyl-N-acylsphingosine + D-galactopyranose in the intracellular. Digalactosylceramide galactohydrolase (EC 3.2.1.22), encoded by CPF_0491.
- H2O + GM4 <-> H(+) + N-acetylneuraminate + D-galactosyl-N-acylsphingosine in the intracellular. Acylneuraminyl hydrolase (EC 3.2.1.18), encoded by CPF_0532 or CPF_0721 or CPF_0985.
- H2O + lactosyl-N-acylsphingosine <-> beta-D-glucosyl-(1<->1)-ceramide + D-galactopyranose in the intracellular. R06099 (EC 3.2.1.23), encoded by CPF_0766 or CPF_0826 or CPF_1221 or CPF_1474.
- H(+) + UDP + lactosyl-N-acylsphingosine <-> beta-D-glucosyl-(1<->1)-ceramide + UDP-alpha-D-galactose in the intracellular. UDP-galactose:beta-D-glucosyl-(1<->1)-ceramide beta-1,4-galactosyltransferase (EC 2.4.1.274, 2.4.1.275), encoded by CPF_0766 or CPF_0826 or CPF_1221 or CPF_1474.

Subsystem: Sphingolipid metabolism